Biotin Biosynthesis in an organism or community that the file does not name
Subsystem of 2016_01_15_wt_biomass_reduction (marichards/methanococcus), a genome-scale metabolic model of an organism or community that the file does not name. It holds 4 reactions and 4 genes.

1. 6-Carboxyhyxanoate:CoA ligase (AMP-forming), EC 6.2.1.14
   H+ + CoA + ATP + Pimelate → PPi + AMP + Pimeloyl-CoA  (cytosol)
   Genes: mmp1575

2. S-Adenosyl-L-methionine:8-amino-7-oxononanoate aminotransferase, EC 2.6.1.62
   S-Adenosyl-L-methionine + 8-Amino-7-oxononanoate ⇌ 7-8-Diaminononanoate + S-Adenosyl-4-methylthio-2-oxobutanoate  (cytosol)
   Genes: mmp0865

3. 7,8-Diaminononanoate:carbon-dioxide cyclo-ligase, EC 6.3.3.3
   CO2 + ATP + 7-8-Diaminononanoate → 3 H+ + Phosphate + ADP + Dethiobiotin  (cytosol)
   Genes: mmp1573

4. Biotin synthase, EC 2.8.1.6
   S-Adenosyl-L-methionine + Dethiobiotin + S → H+ + L-Methionine + 5'-Deoxyadenosine + BIOT  (cytosol)
   Genes: mmp1238